methylaspartate cycle in an organism or community that the file does not name
Subsystem of MJR8396C (wtscott31/megasphaera-mjr8396c-gem), a genome-scale metabolic model of an organism or community that the file does not name. It holds 23 reactions and 7 genes.

1. L-Glutamate:NAD+ oxidoreductase (deaminating) (rxn00182_c0), EC 1.4.1.2
   H2O + NAD + L-Glutamate ⇌ H+ + NH3 + 2-Oxoglutarate + NADH  (cytosol)
   Genes: KQ958209_1_10
   KEGG R00243; MetaNetX MNXR100085

2. (S)-malate:NAD+ oxidoreductase (rxn00248_c0), EC 1.1.1.37
   NAD + L-Malate ⇌ H+ + NADH + Oxaloacetate  (cytosol)
   KEGG R00342; MetaNetX MNXR101439

3. (S)-malate hydro-lyase (fumarate-forming) (rxn00799_c0), EC 4.2.1.2
   L-Malate ⇌ H2O + Fumarate  (cytosol)
   Genes: KQ958206_1_175
   KEGG R01082; MetaNetX MNXR99705

4. citrate hydroxymutase (rxn00973_c0), EC 4.2.1.3
   Citrate ⇌ Isocitrate  (cytosol)
   Genes: KQ958161_1_123
   KEGG R01324; MetaNetX MNXR95384

5. Isocitrate:NADP+ oxidoreductase (decarboxylating) (rxn00198_c0), EC 1.1.1.42
   NADP + Isocitrate → CO2 + NADPH + 2-Oxoglutarate  (cytosol)
   Genes: KQ958161_1_121
   KEGG R00267; MetaNetX MNXR100781

6. Isocitrate:NADP+ oxidoreductase (decarboxylating) (rxn01387_c0), EC 1.1.1.42
   NADP + Isocitrate ⇌ H+ + NADPH + Oxalosuccinate  (cytosol)
   Genes: KQ958161_1_121
   KEGG R01899; MetaNetX MNXR105340

7. oxalosuccinate carboxy-lyase (2-oxoglutarate-forming) (rxn00199_c0), EC 1.1.1.42
   H+ + Oxalosuccinate → CO2 + 2-Oxoglutarate  (cytosol)
   Genes: KQ958161_1_121
   KEGG R00268; MetaNetX MNXR105305

8. Isocitrate:NADP+ oxidoreductase (rxn15278_c0), EC 1.1.1.42
   NADP + D-threo-Isocitric acid ⇌ H+ + NADPH + Oxalosuccinate  (cytosol)
   Genes: KQ958161_1_121

9. Isocitrate:NADP+ oxidoreductase (rxn15279_c0), EC 1.1.1.42
   NADP + D-erythro-Isocitric acid ⇌ H+ + NADPH + Oxalosuccinate  (cytosol)
   Genes: KQ958161_1_121

10. isocitrate hydro-lyase (cis-aconitate-forming) (rxn01388_c0), EC 4.2.1.3
   Isocitrate ⇌ H2O + cis-Aconitate  (cytosol)
   Genes: KQ958161_1_123
   KEGG R01900; MetaNetX MNXR95387

11. citrate hydro-lyase (cis-aconitate-forming) (rxn00974_c0), EC 4.2.1.3
   Citrate ⇌ H2O + cis-Aconitate  (cytosol)
   Genes: KQ958161_1_123
   KEGG R01325; MetaNetX MNXR95386

12. isocitrate hydro-lyase (cis-aconitate-forming) (rxn15280_c0), EC 4.2.1.3
   D-threo-Isocitric acid ⇌ H2O + cis-Aconitate  (cytosol)
   Genes: KQ958161_1_123

13. isocitrate hydro-lyase (cis-aconitate-forming) (rxn15281_c0), EC 4.2.1.3
   D-erythro-Isocitric acid ⇌ H2O + cis-Aconitate  (cytosol)
   Genes: KQ958161_1_123

14. Propanoyl-CoA:carbon-dioxide ligase (ADP-forming) (rxn01355_c0), EC 6.4.1.3
   ATP + H2CO3 + Propionyl-CoA → Phosphate + H+ + ADP + D-methylmalonyl-CoA  (cytosol)
   Genes: KQ958207_1_16
   KEGG R01859; MetaNetX MNXR103100

15. Itaconate:CoA ligase (ADP-forming) (rxn01731_c0), EC 6.2.1.5
   H+ + ATP + CoA + Itaconate ⇌ Phosphate + ADP + Itaconyl-CoA  (cytosol)
   KEGG R02404; MetaNetX MNXR100884

16. 3-(3,5-Diiodo-4-hydroxyphenyl)lactate:NAD+ oxidoreductase (rxn02459_c0), EC 1.1.1.37
   NAD + 3-(3,5-Diiodo-4-hydroxyphenyl)lactate ⇌ H+ + NADH + 3,5-Diiodo-4-hydroxyphenylpyruvate  (cytosol)
   KEGG R03431; MetaNetX MNXR108165

17. butanoyl-CoA:carbon-dioxide ligase (ADP-forming) (rxn14157_c0), EC 6.4.1.3
   4 H+ + ATP + H2CO3 + Butyryl-CoA → Phosphate + ADP + Ethylmalonyl-CoA  (cytosol)
   Genes: KQ958207_1_16
   KEGG R08924; MetaNetX MNXR112415

18. citrate hydroxymutase (rxn15171_c0), EC 4.2.1.3
   Citrate ⇌ D-threo-Isocitric acid  (cytosol)
   Genes: KQ958161_1_123

19. Isocitrate:NADP+ oxidoreductase (decarboxylating) (rxn15022_c0), EC 1.1.1.42
   NADP + D-threo-Isocitric acid → CO2 + NADPH + 2-Oxoglutarate  (cytosol)
   Genes: KQ958161_1_121

20. citrate hydroxymutase (rxn15172_c0), EC 4.2.1.3
   Citrate ⇌ D-erythro-Isocitric acid  (cytosol)
   Genes: KQ958161_1_123

21. Isocitrate:NADP+ oxidoreductase (decarboxylating) (rxn15023_c0), EC 1.1.1.42
   NADP + D-erythro-Isocitric acid → CO2 + NADPH + 2-Oxoglutarate  (cytosol)
   Genes: KQ958161_1_121

22. Succinate:CoA ligase (ADP-forming) (rxn00285_c0), EC 6.2.1.5
   ATP + CoA + Succinate ⇌ Phosphate + ADP + Succinyl-CoA  (cytosol)
   KEGG R00405; MetaNetX MNXR104635

23. succinyl-CoA:mesaconate CoA-transferase (rxn22497_c0), EC 2.8.3.26
   H+ + Succinyl-CoA + Mesaconate → Succinate + Mesaconyl-CoA  (cytosol)
   Genes: KQ958143_1_30 or KQ958145_1_43

Genes: KQ958209_1_10, KQ958161_1_121, KQ958206_1_175, KQ958161_1_123, KQ958207_1_16, KQ958143_1_30, KQ958145_1_43